Model Exported from COBRA Toolbox (emilpaulitz/PCM): Water-water cycle (part 32 of 47)
Organism: an organism or community that the file does not name
1231 reactions and 67 genes.

872. photosystem II (PSII_h_EXP_594), EC 1.10.3.9
   2 H2O, water [chloroplast] + 4 H+, proton [chloroplast] + 4 Photon [chloroplast] + 2 Plastoquinone-9 [chloroplast] + 0.0101535 prot_G00236 [chloroplast] + 0.00851752 prot_G00247 [chloroplast] + 0.0043989 prot_G00294 [chloroplast] + 0.00585607 prot_G00357 [chloroplast] + 0.00411388 prot_G00602 [chloroplast] + 0.00354605 prot_G00645 [chloroplast] + 0.00334461 prot_G00899 [chloroplast] + 0.0105954 prot_G00948 [chloroplast] + 0.00721216 prot_G00996 [chloroplast] + 0.0170967 prot_G01637 [chloroplast] + 0.0033811 prot_G01673 [chloroplast] + 0.0118793 prot_G01704 [chloroplast] + 0.0266649 prot_G01722 [chloroplast] + 0.0144323 prot_P56761 [chloroplast] + 0.00342562 prot_P56779 [chloroplast] + 0.00150243 prot_P56781 [chloroplast] + 0.0025454 prot_P56782 [chloroplast] + 0.00239724 prot_P56790 [chloroplast] + 0.00163125 prot_P60129 [chloroplast] + 0.00139477 prot_P61839 [chloroplast] + 0.00161446 prot_P62095 [chloroplast] + 0.00152104 prot_P62100 [chloroplast] + 0.00138054 prot_P62109 [chloroplast] + 0.00172321 prot_P62113 [chloroplast] -> O2, oxygen [chloroplast] + 4 H+, proton [thylakoidLumen] + 2 Plastoquinol-9 [chloroplast]
   Genes: ATSah_0_CG10040 and ATSah_0_CG10620 and ATSah_0_CG10980 and ATSah_0_CG11100 and ATSah_0_1G15510 and ATSah_0_1G42560 and ATSah_0_1G60130 and ATSah_0_1G70900 and ATSah_0_2G15380 and ATSah_0_2G30860 and ATSah_0_3G30240 and ATSah_0_3G46130 and ATSah_0_4G29200 and AtCg00070 and AtCg00080 and AtCg00220 and AtCg00270 and AtCg00300 and AtCg00550 and AtCg00560 and AtCg00570 and AtCg00580 and AtCg00690 and AtCg00700
   KEGG R09503; MetaNetX MNXR112923

873. photosystem II (PSII_h_EXP_595), EC 1.10.3.9
   2 H2O, water [chloroplast] + 4 H+, proton [chloroplast] + 4 Photon [chloroplast] + 2 Plastoquinone-9 [chloroplast] + 0.0101535 prot_G00236 [chloroplast] + 0.00851752 prot_G00247 [chloroplast] + 0.0043989 prot_G00294 [chloroplast] + 0.00585607 prot_G00357 [chloroplast] + 0.00411388 prot_G00602 [chloroplast] + 0.00354605 prot_G00645 [chloroplast] + 0.00334461 prot_G00899 [chloroplast] + 0.0105954 prot_G00948 [chloroplast] + 0.00721216 prot_G00996 [chloroplast] + 0.0115563 prot_G01681 [chloroplast] + 0.0033811 prot_G01701 [chloroplast] + 0.0170967 prot_G01712 [chloroplast] + 0.0266649 prot_G01722 [chloroplast] + 0.0144323 prot_P56761 [chloroplast] + 0.00342562 prot_P56779 [chloroplast] + 0.00150243 prot_P56781 [chloroplast] + 0.0025454 prot_P56782 [chloroplast] + 0.00239724 prot_P56790 [chloroplast] + 0.00163125 prot_P60129 [chloroplast] + 0.00139477 prot_P61839 [chloroplast] + 0.00161446 prot_P62095 [chloroplast] + 0.00152104 prot_P62100 [chloroplast] + 0.00138054 prot_P62109 [chloroplast] + 0.00172321 prot_P62113 [chloroplast] -> O2, oxygen [chloroplast] + 4 H+, proton [thylakoidLumen] + 2 Plastoquinol-9 [chloroplast]
   Genes: ATSah_0_CG10340 and ATSah_0_CG10620 and ATSah_0_CG10880 and ATSah_0_CG10890 and ATSah_0_1G15510 and ATSah_0_1G42560 and ATSah_0_1G60130 and ATSah_0_1G70900 and ATSah_0_2G15380 and ATSah_0_2G30860 and ATSah_0_3G30240 and ATSah_0_3G46130 and ATSah_0_4G29200 and AtCg00070 and AtCg00080 and AtCg00220 and AtCg00270 and AtCg00300 and AtCg00550 and AtCg00560 and AtCg00570 and AtCg00580 and AtCg00690 and AtCg00700
   KEGG R09503; MetaNetX MNXR112923

874. photosystem II (PSII_h_EXP_596), EC 1.10.3.9
   2 H2O, water [chloroplast] + 4 H+, proton [chloroplast] + 4 Photon [chloroplast] + 2 Plastoquinone-9 [chloroplast] + 0.0101535 prot_G00236 [chloroplast] + 0.00851752 prot_G00247 [chloroplast] + 0.0043989 prot_G00294 [chloroplast] + 0.00585607 prot_G00357 [chloroplast] + 0.00411388 prot_G00602 [chloroplast] + 0.00354605 prot_G00645 [chloroplast] + 0.00334461 prot_G00899 [chloroplast] + 0.0105954 prot_G00948 [chloroplast] + 0.00721216 prot_G00996 [chloroplast] + 0.0266649 prot_G01579 [chloroplast] + 0.0033811 prot_G01591 [chloroplast] + 0.0170967 prot_G01606 [chloroplast] + 0.0118793 prot_G01662 [chloroplast] + 0.0144323 prot_P56761 [chloroplast] + 0.00342562 prot_P56779 [chloroplast] + 0.00150243 prot_P56781 [chloroplast] + 0.0025454 prot_P56782 [chloroplast] + 0.00239724 prot_P56790 [chloroplast] + 0.00163125 prot_P60129 [chloroplast] + 0.00139477 prot_P61839 [chloroplast] + 0.00161446 prot_P62095 [chloroplast] + 0.00152104 prot_P62100 [chloroplast] + 0.00138054 prot_P62109 [chloroplast] + 0.00172321 prot_P62113 [chloroplast] -> O2, oxygen [chloroplast] + 4 H+, proton [thylakoidLumen] + 2 Plastoquinol-9 [chloroplast]
   Genes: ATSah_0_CG10150 and ATSah_0_CG10480 and ATSah_0_CG10990 and ATSah_0_CG11090 and ATSah_0_1G15510 and ATSah_0_1G42560 and ATSah_0_1G60130 and ATSah_0_1G70900 and ATSah_0_2G15380 and ATSah_0_2G30860 and ATSah_0_3G30240 and ATSah_0_3G46130 and ATSah_0_4G29200 and AtCg00070 and AtCg00080 and AtCg00220 and AtCg00270 and AtCg00300 and AtCg00550 and AtCg00560 and AtCg00570 and AtCg00580 and AtCg00690 and AtCg00700
   KEGG R09503; MetaNetX MNXR112923

875. photosystem II (PSII_h_EXP_597), EC 1.10.3.9
   2 H2O, water [chloroplast] + 4 H+, proton [chloroplast] + 4 Photon [chloroplast] + 2 Plastoquinone-9 [chloroplast] + 0.0101535 prot_G00236 [chloroplast] + 0.00851752 prot_G00247 [chloroplast] + 0.0043989 prot_G00294 [chloroplast] + 0.00585607 prot_G00357 [chloroplast] + 0.00411388 prot_G00602 [chloroplast] + 0.00354605 prot_G00645 [chloroplast] + 0.00334461 prot_G00899 [chloroplast] + 0.0105954 prot_G00948 [chloroplast] + 0.00721216 prot_G00996 [chloroplast] + 0.0266649 prot_G01579 [chloroplast] + 0.0170967 prot_G01637 [chloroplast] + 0.0118793 prot_G01662 [chloroplast] + 0.0033811 prot_G01673 [chloroplast] + 0.0144323 prot_P56761 [chloroplast] + 0.00342562 prot_P56779 [chloroplast] + 0.00150243 prot_P56781 [chloroplast] + 0.0025454 prot_P56782 [chloroplast] + 0.00239724 prot_P56790 [chloroplast] + 0.00163125 prot_P60129 [chloroplast] + 0.00139477 prot_P61839 [chloroplast] + 0.00161446 prot_P62095 [chloroplast] + 0.00152104 prot_P62100 [chloroplast] + 0.00138054 prot_P62109 [chloroplast] + 0.00172321 prot_P62113 [chloroplast] -> O2, oxygen [chloroplast] + 4 H+, proton [thylakoidLumen] + 2 Plastoquinol-9 [chloroplast]
   Genes: ATSah_0_CG10150 and ATSah_0_CG10480 and ATSah_0_CG10980 and ATSah_0_CG11100 and ATSah_0_1G15510 and ATSah_0_1G42560 and ATSah_0_1G60130 and ATSah_0_1G70900 and ATSah_0_2G15380 and ATSah_0_2G30860 and ATSah_0_3G30240 and ATSah_0_3G46130 and ATSah_0_4G29200 and AtCg00070 and AtCg00080 and AtCg00220 and AtCg00270 and AtCg00300 and AtCg00550 and AtCg00560 and AtCg00570 and AtCg00580 and AtCg00690 and AtCg00700
   KEGG R09503; MetaNetX MNXR112923

876. photosystem II (PSII_h_EXP_598), EC 1.10.3.9
   2 H2O, water [chloroplast] + 4 H+, proton [chloroplast] + 4 Photon [chloroplast] + 2 Plastoquinone-9 [chloroplast] + 0.0101535 prot_G00236 [chloroplast] + 0.00851752 prot_G00247 [chloroplast] + 0.0043989 prot_G00294 [chloroplast] + 0.00585607 prot_G00357 [chloroplast] + 0.00411388 prot_G00602 [chloroplast] + 0.00354605 prot_G00645 [chloroplast] + 0.00334461 prot_G00899 [chloroplast] + 0.0105954 prot_G00948 [chloroplast] + 0.00721216 prot_G00996 [chloroplast] + 0.0266649 prot_G01579 [chloroplast] + 0.0170967 prot_G01606 [chloroplast] + 0.0033811 prot_G01673 [chloroplast] + 0.0118793 prot_G01704 [chloroplast] + 0.0144323 prot_P56761 [chloroplast] + 0.00342562 prot_P56779 [chloroplast] + 0.00150243 prot_P56781 [chloroplast] + 0.0025454 prot_P56782 [chloroplast] + 0.00239724 prot_P56790 [chloroplast] + 0.00163125 prot_P60129 [chloroplast] + 0.00139477 prot_P61839 [chloroplast] + 0.00161446 prot_P62095 [chloroplast] + 0.00152104 prot_P62100 [chloroplast] + 0.00138054 prot_P62109 [chloroplast] + 0.00172321 prot_P62113 [chloroplast] -> O2, oxygen [chloroplast] + 4 H+, proton [thylakoidLumen] + 2 Plastoquinol-9 [chloroplast]
   Genes: ATSah_0_CG10040 and ATSah_0_CG10480 and ATSah_0_CG11090 and ATSah_0_CG11100 and ATSah_0_1G15510 and ATSah_0_1G42560 and ATSah_0_1G60130 and ATSah_0_1G70900 and ATSah_0_2G15380 and ATSah_0_2G30860 and ATSah_0_3G30240 and ATSah_0_3G46130 and ATSah_0_4G29200 and AtCg00070 and AtCg00080 and AtCg00220 and AtCg00270 and AtCg00300 and AtCg00550 and AtCg00560 and AtCg00570 and AtCg00580 and AtCg00690 and AtCg00700
   KEGG R09503; MetaNetX MNXR112923

877. photosystem II (PSII_h_EXP_599), EC 1.10.3.9
   2 H2O, water [chloroplast] + 4 H+, proton [chloroplast] + 4 Photon [chloroplast] + 2 Plastoquinone-9 [chloroplast] + 0.0101535 prot_G00236 [chloroplast] + 0.00851752 prot_G00247 [chloroplast] + 0.0043989 prot_G00294 [chloroplast] + 0.00585607 prot_G00357 [chloroplast] + 0.00411388 prot_G00602 [chloroplast] + 0.00354605 prot_G00645 [chloroplast] + 0.00334461 prot_G00899 [chloroplast] + 0.0105954 prot_G00948 [chloroplast] + 0.00721216 prot_G00996 [chloroplast] + 0.0266649 prot_G01579 [chloroplast] + 0.0170967 prot_G01637 [chloroplast] + 0.0115563 prot_G01681 [chloroplast] + 0.0033811 prot_G01701 [chloroplast] + 0.0144323 prot_P56761 [chloroplast] + 0.00342562 prot_P56779 [chloroplast] + 0.00150243 prot_P56781 [chloroplast] + 0.0025454 prot_P56782 [chloroplast] + 0.00239724 prot_P56790 [chloroplast] + 0.00163125 prot_P60129 [chloroplast] + 0.00139477 prot_P61839 [chloroplast] + 0.00161446 prot_P62095 [chloroplast] + 0.00152104 prot_P62100 [chloroplast] + 0.00138054 prot_P62109 [chloroplast] + 0.00172321 prot_P62113 [chloroplast] -> O2, oxygen [chloroplast] + 4 H+, proton [thylakoidLumen] + 2 Plastoquinol-9 [chloroplast]
   Genes: ATSah_0_CG10340 and ATSah_0_CG10480 and ATSah_0_CG10890 and ATSah_0_CG10980 and ATSah_0_1G15510 and ATSah_0_1G42560 and ATSah_0_1G60130 and ATSah_0_1G70900 and ATSah_0_2G15380 and ATSah_0_2G30860 and ATSah_0_3G30240 and ATSah_0_3G46130 and ATSah_0_4G29200 and AtCg00070 and AtCg00080 and AtCg00220 and AtCg00270 and AtCg00300 and AtCg00550 and AtCg00560 and AtCg00570 and AtCg00580 and AtCg00690 and AtCg00700
   KEGG R09503; MetaNetX MNXR112923

878. photosystem II (PSII_h_EXP_6), EC 1.10.3.9
   2 H2O, water [chloroplast] + 4 H+, proton [chloroplast] + 4 Photon [chloroplast] + 2 Plastoquinone-9 [chloroplast] + 0.0101535 prot_G00236 [chloroplast] + 0.00851752 prot_G00247 [chloroplast] + 0.0043989 prot_G00294 [chloroplast] + 0.00585607 prot_G00357 [chloroplast] + 0.00411388 prot_G00602 [chloroplast] + 0.00354605 prot_G00645 [chloroplast] + 0.00334461 prot_G00899 [chloroplast] + 0.00721216 prot_G00996 [chloroplast] + 0.0106338 prot_G01424 [chloroplast] + 0.0170967 prot_G01637 [chloroplast] + 0.0033811 prot_G01673 [chloroplast] + 0.0118793 prot_G01719 [chloroplast] + 0.0266649 prot_G01722 [chloroplast] + 0.0144323 prot_P56761 [chloroplast] + 0.00342562 prot_P56779 [chloroplast] + 0.00150243 prot_P56781 [chloroplast] + 0.0025454 prot_P56782 [chloroplast] + 0.00239724 prot_P56790 [chloroplast] + 0.00163125 prot_P60129 [chloroplast] + 0.00139477 prot_P61839 [chloroplast] + 0.00161446 prot_P62095 [chloroplast] + 0.00152104 prot_P62100 [chloroplast] + 0.00138054 prot_P62109 [chloroplast] + 0.00172321 prot_P62113 [chloroplast] -> O2, oxygen [chloroplast] + 4 H+, proton [thylakoidLumen] + 2 Plastoquinol-9 [chloroplast]
   Genes: ATSah_0_CG10620 and ATSah_0_CG10980 and ATSah_0_CG11100 and ATSah_0_CG11620 and ATSah_0_1G15510 and ATSah_0_1G42560 and ATSah_0_1G60130 and ATSah_0_1G70900 and ATSah_0_2G15380 and ATSah_0_2G30860 and ATSah_0_3G30240 and ATSah_0_4G29200 and ATSah_0_5G64760 and AtCg00070 and AtCg00080 and AtCg00220 and AtCg00270 and AtCg00300 and AtCg00550 and AtCg00560 and AtCg00570 and AtCg00580 and AtCg00690 and AtCg00700
   KEGG R09503; MetaNetX MNXR112923

879. photosystem II (PSII_h_EXP_60), EC 1.10.3.9
   2 H2O, water [chloroplast] + 4 H+, proton [chloroplast] + 4 Photon [chloroplast] + 2 Plastoquinone-9 [chloroplast] + 0.0101535 prot_G00236 [chloroplast] + 0.00851752 prot_G00247 [chloroplast] + 0.0043989 prot_G00294 [chloroplast] + 0.00585607 prot_G00357 [chloroplast] + 0.00411388 prot_G00602 [chloroplast] + 0.00354605 prot_G00645 [chloroplast] + 0.00334461 prot_G00899 [chloroplast] + 0.00721216 prot_G00996 [chloroplast] + 0.0106338 prot_G01424 [chloroplast] + 0.0033811 prot_G01591 [chloroplast] + 0.0118793 prot_G01693 [chloroplast] + 0.0170967 prot_G01712 [chloroplast] + 0.0266649 prot_G01722 [chloroplast] + 0.0144323 prot_P56761 [chloroplast] + 0.00342562 prot_P56779 [chloroplast] + 0.00150243 prot_P56781 [chloroplast] + 0.0025454 prot_P56782 [chloroplast] + 0.00239724 prot_P56790 [chloroplast] + 0.00163125 prot_P60129 [chloroplast] + 0.00139477 prot_P61839 [chloroplast] + 0.00161446 prot_P62095 [chloroplast] + 0.00152104 prot_P62100 [chloroplast] + 0.00138054 prot_P62109 [chloroplast] + 0.00172321 prot_P62113 [chloroplast] -> O2, oxygen [chloroplast] + 4 H+, proton [thylakoidLumen] + 2 Plastoquinol-9 [chloroplast]
   Genes: ATSah_0_CG10620 and ATSah_0_CG10880 and ATSah_0_CG10990 and ATSah_0_CG11420 and ATSah_0_1G15510 and ATSah_0_1G42560 and ATSah_0_1G60130 and ATSah_0_1G70900 and ATSah_0_2G15380 and ATSah_0_2G30860 and ATSah_0_3G30240 and ATSah_0_4G29200 and ATSah_0_5G64760 and AtCg00070 and AtCg00080 and AtCg00220 and AtCg00270 and AtCg00300 and AtCg00550 and AtCg00560 and AtCg00570 and AtCg00580 and AtCg00690 and AtCg00700
   KEGG R09503; MetaNetX MNXR112923

880. photosystem II (PSII_h_EXP_600), EC 1.10.3.9
   2 H2O, water [chloroplast] + 4 H+, proton [chloroplast] + 4 Photon [chloroplast] + 2 Plastoquinone-9 [chloroplast] + 0.0101535 prot_G00236 [chloroplast] + 0.00851752 prot_G00247 [chloroplast] + 0.0043989 prot_G00294 [chloroplast] + 0.00585607 prot_G00357 [chloroplast] + 0.00411388 prot_G00602 [chloroplast] + 0.00354605 prot_G00645 [chloroplast] + 0.00334461 prot_G00899 [chloroplast] + 0.0105954 prot_G00948 [chloroplast] + 0.00721216 prot_G00996 [chloroplast] + 0.0266649 prot_G01579 [chloroplast] + 0.0033811 prot_G01591 [chloroplast] + 0.0115563 prot_G01681 [chloroplast] + 0.0170967 prot_G01712 [chloroplast] + 0.0144323 prot_P56761 [chloroplast] + 0.00342562 prot_P56779 [chloroplast] + 0.00150243 prot_P56781 [chloroplast] + 0.0025454 prot_P56782 [chloroplast] + 0.00239724 prot_P56790 [chloroplast] + 0.00163125 prot_P60129 [chloroplast] + 0.00139477 prot_P61839 [chloroplast] + 0.00161446 prot_P62095 [chloroplast] + 0.00152104 prot_P62100 [chloroplast] + 0.00138054 prot_P62109 [chloroplast] + 0.00172321 prot_P62113 [chloroplast] -> O2, oxygen [chloroplast] + 4 H+, proton [thylakoidLumen] + 2 Plastoquinol-9 [chloroplast]
   Genes: ATSah_0_CG10340 and ATSah_0_CG10480 and ATSah_0_CG10880 and ATSah_0_CG10990 and ATSah_0_1G15510 and ATSah_0_1G42560 and ATSah_0_1G60130 and ATSah_0_1G70900 and ATSah_0_2G15380 and ATSah_0_2G30860 and ATSah_0_3G30240 and ATSah_0_3G46130 and ATSah_0_4G29200 and AtCg00070 and AtCg00080 and AtCg00220 and AtCg00270 and AtCg00300 and AtCg00550 and AtCg00560 and AtCg00570 and AtCg00580 and AtCg00690 and AtCg00700
   KEGG R09503; MetaNetX MNXR112923

881. photosystem II (PSII_h_EXP_601), EC 1.10.3.9
   2 H2O, water [chloroplast] + 4 H+, proton [chloroplast] + 4 Photon [chloroplast] + 2 Plastoquinone-9 [chloroplast] + 0.0101535 prot_G00236 [chloroplast] + 0.00851752 prot_G00247 [chloroplast] + 0.0043989 prot_G00294 [chloroplast] + 0.00585607 prot_G00357 [chloroplast] + 0.00411388 prot_G00602 [chloroplast] + 0.00354605 prot_G00645 [chloroplast] + 0.00334461 prot_G00899 [chloroplast] + 0.0105954 prot_G00948 [chloroplast] + 0.00721216 prot_G00996 [chloroplast] + 0.0170967 prot_G01606 [chloroplast] + 0.0266649 prot_G01623 [chloroplast] + 0.0118793 prot_G01662 [chloroplast] + 0.0033811 prot_G01701 [chloroplast] + 0.0144323 prot_P56761 [chloroplast] + 0.00342562 prot_P56779 [chloroplast] + 0.00150243 prot_P56781 [chloroplast] + 0.0025454 prot_P56782 [chloroplast] + 0.00239724 prot_P56790 [chloroplast] + 0.00163125 prot_P60129 [chloroplast] + 0.00139477 prot_P61839 [chloroplast] + 0.00161446 prot_P62095 [chloroplast] + 0.00152104 prot_P62100 [chloroplast] + 0.00138054 prot_P62109 [chloroplast] + 0.00172321 prot_P62113 [chloroplast] -> O2, oxygen [chloroplast] + 4 H+, proton [thylakoidLumen] + 2 Plastoquinol-9 [chloroplast]
   Genes: ATSah_0_CG10150 and ATSah_0_CG10560 and ATSah_0_CG10890 and ATSah_0_CG11090 and ATSah_0_1G15510 and ATSah_0_1G42560 and ATSah_0_1G60130 and ATSah_0_1G70900 and ATSah_0_2G15380 and ATSah_0_2G30860 and ATSah_0_3G30240 and ATSah_0_3G46130 and ATSah_0_4G29200 and AtCg00070 and AtCg00080 and AtCg00220 and AtCg00270 and AtCg00300 and AtCg00550 and AtCg00560 and AtCg00570 and AtCg00580 and AtCg00690 and AtCg00700
   KEGG R09503; MetaNetX MNXR112923

882. photosystem II (PSII_h_EXP_602), EC 1.10.3.9
   2 H2O, water [chloroplast] + 4 H+, proton [chloroplast] + 4 Photon [chloroplast] + 2 Plastoquinone-9 [chloroplast] + 0.0101535 prot_G00236 [chloroplast] + 0.00851752 prot_G00247 [chloroplast] + 0.0043989 prot_G00294 [chloroplast] + 0.00585607 prot_G00357 [chloroplast] + 0.00411388 prot_G00602 [chloroplast] + 0.00354605 prot_G00645 [chloroplast] + 0.00334461 prot_G00899 [chloroplast] + 0.0105954 prot_G00948 [chloroplast] + 0.00721216 prot_G00996 [chloroplast] + 0.0266649 prot_G01623 [chloroplast] + 0.0118793 prot_G01662 [chloroplast] + 0.0033811 prot_G01673 [chloroplast] + 0.0170967 prot_G01712 [chloroplast] + 0.0144323 prot_P56761 [chloroplast] + 0.00342562 prot_P56779 [chloroplast] + 0.00150243 prot_P56781 [chloroplast] + 0.0025454 prot_P56782 [chloroplast] + 0.00239724 prot_P56790 [chloroplast] + 0.00163125 prot_P60129 [chloroplast] + 0.00139477 prot_P61839 [chloroplast] + 0.00161446 prot_P62095 [chloroplast] + 0.00152104 prot_P62100 [chloroplast] + 0.00138054 prot_P62109 [chloroplast] + 0.00172321 prot_P62113 [chloroplast] -> O2, oxygen [chloroplast] + 4 H+, proton [thylakoidLumen] + 2 Plastoquinol-9 [chloroplast]
   Genes: ATSah_0_CG10150 and ATSah_0_CG10560 and ATSah_0_CG10880 and ATSah_0_CG11100 and ATSah_0_1G15510 and ATSah_0_1G42560 and ATSah_0_1G60130 and ATSah_0_1G70900 and ATSah_0_2G15380 and ATSah_0_2G30860 and ATSah_0_3G30240 and ATSah_0_3G46130 and ATSah_0_4G29200 and AtCg00070 and AtCg00080 and AtCg00220 and AtCg00270 and AtCg00300 and AtCg00550 and AtCg00560 and AtCg00570 and AtCg00580 and AtCg00690 and AtCg00700
   KEGG R09503; MetaNetX MNXR112923

883. photosystem II (PSII_h_EXP_603), EC 1.10.3.9
   2 H2O, water [chloroplast] + 4 H+, proton [chloroplast] + 4 Photon [chloroplast] + 2 Plastoquinone-9 [chloroplast] + 0.0101535 prot_G00236 [chloroplast] + 0.00851752 prot_G00247 [chloroplast] + 0.0043989 prot_G00294 [chloroplast] + 0.00585607 prot_G00357 [chloroplast] + 0.00411388 prot_G00602 [chloroplast] + 0.00354605 prot_G00645 [chloroplast] + 0.00334461 prot_G00899 [chloroplast] + 0.0105954 prot_G00948 [chloroplast] + 0.00721216 prot_G00996 [chloroplast] + 0.0170967 prot_G01637 [chloroplast] + 0.0118793 prot_G01662 [chloroplast] + 0.0033811 prot_G01701 [chloroplast] + 0.0266649 prot_G01737 [chloroplast] + 0.0144323 prot_P56761 [chloroplast] + 0.00342562 prot_P56779 [chloroplast] + 0.00150243 prot_P56781 [chloroplast] + 0.0025454 prot_P56782 [chloroplast] + 0.00239724 prot_P56790 [chloroplast] + 0.00163125 prot_P60129 [chloroplast] + 0.00139477 prot_P61839 [chloroplast] + 0.00161446 prot_P62095 [chloroplast] + 0.00152104 prot_P62100 [chloroplast] + 0.00138054 prot_P62109 [chloroplast] + 0.00172321 prot_P62113 [chloroplast] -> O2, oxygen [chloroplast] + 4 H+, proton [thylakoidLumen] + 2 Plastoquinol-9 [chloroplast]
   Genes: ATSah_0_CG10150 and ATSah_0_CG10660 and ATSah_0_CG10890 and ATSah_0_CG10980 and ATSah_0_1G15510 and ATSah_0_1G42560 and ATSah_0_1G60130 and ATSah_0_1G70900 and ATSah_0_2G15380 and ATSah_0_2G30860 and ATSah_0_3G30240 and ATSah_0_3G46130 and ATSah_0_4G29200 and AtCg00070 and AtCg00080 and AtCg00220 and AtCg00270 and AtCg00300 and AtCg00550 and AtCg00560 and AtCg00570 and AtCg00580 and AtCg00690 and AtCg00700
   KEGG R09503; MetaNetX MNXR112923

884. photosystem II (PSII_h_EXP_604), EC 1.10.3.9
   2 H2O, water [chloroplast] + 4 H+, proton [chloroplast] + 4 Photon [chloroplast] + 2 Plastoquinone-9 [chloroplast] + 0.0101535 prot_G00236 [chloroplast] + 0.00851752 prot_G00247 [chloroplast] + 0.0043989 prot_G00294 [chloroplast] + 0.00585607 prot_G00357 [chloroplast] + 0.00411388 prot_G00602 [chloroplast] + 0.00354605 prot_G00645 [chloroplast] + 0.00334461 prot_G00899 [chloroplast] + 0.0105954 prot_G00948 [chloroplast] + 0.00721216 prot_G00996 [chloroplast] + 0.0033811 prot_G01591 [chloroplast] + 0.0118793 prot_G01662 [chloroplast] + 0.0170967 prot_G01712 [chloroplast] + 0.0266649 prot_G01737 [chloroplast] + 0.0144323 prot_P56761 [chloroplast] + 0.00342562 prot_P56779 [chloroplast] + 0.00150243 prot_P56781 [chloroplast] + 0.0025454 prot_P56782 [chloroplast] + 0.00239724 prot_P56790 [chloroplast] + 0.00163125 prot_P60129 [chloroplast] + 0.00139477 prot_P61839 [chloroplast] + 0.00161446 prot_P62095 [chloroplast] + 0.00152104 prot_P62100 [chloroplast] + 0.00138054 prot_P62109 [chloroplast] + 0.00172321 prot_P62113 [chloroplast] -> O2, oxygen [chloroplast] + 4 H+, proton [thylakoidLumen] + 2 Plastoquinol-9 [chloroplast]
   Genes: ATSah_0_CG10150 and ATSah_0_CG10660 and ATSah_0_CG10880 and ATSah_0_CG10990 and ATSah_0_1G15510 and ATSah_0_1G42560 and ATSah_0_1G60130 and ATSah_0_1G70900 and ATSah_0_2G15380 and ATSah_0_2G30860 and ATSah_0_3G30240 and ATSah_0_3G46130 and ATSah_0_4G29200 and AtCg00070 and AtCg00080 and AtCg00220 and AtCg00270 and AtCg00300 and AtCg00550 and AtCg00560 and AtCg00570 and AtCg00580 and AtCg00690 and AtCg00700
   KEGG R09503; MetaNetX MNXR112923

885. photosystem II (PSII_h_EXP_605), EC 1.10.3.9
   2 H2O, water [chloroplast] + 4 H+, proton [chloroplast] + 4 Photon [chloroplast] + 2 Plastoquinone-9 [chloroplast] + 0.0101535 prot_G00236 [chloroplast] + 0.00851752 prot_G00247 [chloroplast] + 0.0043989 prot_G00294 [chloroplast] + 0.00585607 prot_G00357 [chloroplast] + 0.00411388 prot_G00602 [chloroplast] + 0.00354605 prot_G00645 [chloroplast] + 0.00334461 prot_G00899 [chloroplast] + 0.0105954 prot_G00948 [chloroplast] + 0.00721216 prot_G00996 [chloroplast] + 0.0033811 prot_G01591 [chloroplast] + 0.0266649 prot_G01623 [chloroplast] + 0.0170967 prot_G01637 [chloroplast] + 0.0118793 prot_G01662 [chloroplast] + 0.0144323 prot_P56761 [chloroplast] + 0.00342562 prot_P56779 [chloroplast] + 0.00150243 prot_P56781 [chloroplast] + 0.0025454 prot_P56782 [chloroplast] + 0.00239724 prot_P56790 [chloroplast] + 0.00163125 prot_P60129 [chloroplast] + 0.00139477 prot_P61839 [chloroplast] + 0.00161446 prot_P62095 [chloroplast] + 0.00152104 prot_P62100 [chloroplast] + 0.00138054 prot_P62109 [chloroplast] + 0.00172321 prot_P62113 [chloroplast] -> O2, oxygen [chloroplast] + 4 H+, proton [thylakoidLumen] + 2 Plastoquinol-9 [chloroplast]
   Genes: ATSah_0_CG10150 and ATSah_0_CG10560 and ATSah_0_CG10980 and ATSah_0_CG10990 and ATSah_0_1G15510 and ATSah_0_1G42560 and ATSah_0_1G60130 and ATSah_0_1G70900 and ATSah_0_2G15380 and ATSah_0_2G30860 and ATSah_0_3G30240 and ATSah_0_3G46130 and ATSah_0_4G29200 and AtCg00070 and AtCg00080 and AtCg00220 and AtCg00270 and AtCg00300 and AtCg00550 and AtCg00560 and AtCg00570 and AtCg00580 and AtCg00690 and AtCg00700
   KEGG R09503; MetaNetX MNXR112923

886. photosystem II (PSII_h_EXP_606), EC 1.10.3.9
   2 H2O, water [chloroplast] + 4 H+, proton [chloroplast] + 4 Photon [chloroplast] + 2 Plastoquinone-9 [chloroplast] + 0.0101535 prot_G00236 [chloroplast] + 0.00851752 prot_G00247 [chloroplast] + 0.0043989 prot_G00294 [chloroplast] + 0.00585607 prot_G00357 [chloroplast] + 0.00411388 prot_G00602 [chloroplast] + 0.00354605 prot_G00645 [chloroplast] + 0.00334461 prot_G00899 [chloroplast] + 0.0105954 prot_G00948 [chloroplast] + 0.00721216 prot_G00996 [chloroplast] + 0.0170967 prot_G01606 [chloroplast] + 0.0033811 prot_G01701 [chloroplast] + 0.0118793 prot_G01704 [chloroplast] + 0.0266649 prot_G01737 [chloroplast] + 0.0144323 prot_P56761 [chloroplast] + 0.00342562 prot_P56779 [chloroplast] + 0.00150243 prot_P56781 [chloroplast] + 0.0025454 prot_P56782 [chloroplast] + 0.00239724 prot_P56790 [chloroplast] + 0.00163125 prot_P60129 [chloroplast] + 0.00139477 prot_P61839 [chloroplast] + 0.00161446 prot_P62095 [chloroplast] + 0.00152104 prot_P62100 [chloroplast] + 0.00138054 prot_P62109 [chloroplast] + 0.00172321 prot_P62113 [chloroplast] -> O2, oxygen [chloroplast] + 4 H+, proton [thylakoidLumen] + 2 Plastoquinol-9 [chloroplast]
   Genes: ATSah_0_CG10040 and ATSah_0_CG10660 and ATSah_0_CG10890 and ATSah_0_CG11090 and ATSah_0_1G15510 and ATSah_0_1G42560 and ATSah_0_1G60130 and ATSah_0_1G70900 and ATSah_0_2G15380 and ATSah_0_2G30860 and ATSah_0_3G30240 and ATSah_0_3G46130 and ATSah_0_4G29200 and AtCg00070 and AtCg00080 and AtCg00220 and AtCg00270 and AtCg00300 and AtCg00550 and AtCg00560 and AtCg00570 and AtCg00580 and AtCg00690 and AtCg00700
   KEGG R09503; MetaNetX MNXR112923

887. photosystem II (PSII_h_EXP_607), EC 1.10.3.9
   2 H2O, water [chloroplast] + 4 H+, proton [chloroplast] + 4 Photon [chloroplast] + 2 Plastoquinone-9 [chloroplast] + 0.0101535 prot_G00236 [chloroplast] + 0.00851752 prot_G00247 [chloroplast] + 0.0043989 prot_G00294 [chloroplast] + 0.00585607 prot_G00357 [chloroplast] + 0.00411388 prot_G00602 [chloroplast] + 0.00354605 prot_G00645 [chloroplast] + 0.00334461 prot_G00899 [chloroplast] + 0.0105954 prot_G00948 [chloroplast] + 0.00721216 prot_G00996 [chloroplast] + 0.0033811 prot_G01673 [chloroplast] + 0.0118793 prot_G01704 [chloroplast] + 0.0170967 prot_G01712 [chloroplast] + 0.0266649 prot_G01737 [chloroplast] + 0.0144323 prot_P56761 [chloroplast] + 0.00342562 prot_P56779 [chloroplast] + 0.00150243 prot_P56781 [chloroplast] + 0.0025454 prot_P56782 [chloroplast] + 0.00239724 prot_P56790 [chloroplast] + 0.00163125 prot_P60129 [chloroplast] + 0.00139477 prot_P61839 [chloroplast] + 0.00161446 prot_P62095 [chloroplast] + 0.00152104 prot_P62100 [chloroplast] + 0.00138054 prot_P62109 [chloroplast] + 0.00172321 prot_P62113 [chloroplast] -> O2, oxygen [chloroplast] + 4 H+, proton [thylakoidLumen] + 2 Plastoquinol-9 [chloroplast]
   Genes: ATSah_0_CG10040 and ATSah_0_CG10660 and ATSah_0_CG10880 and ATSah_0_CG11100 and ATSah_0_1G15510 and ATSah_0_1G42560 and ATSah_0_1G60130 and ATSah_0_1G70900 and ATSah_0_2G15380 and ATSah_0_2G30860 and ATSah_0_3G30240 and ATSah_0_3G46130 and ATSah_0_4G29200 and AtCg00070 and AtCg00080 and AtCg00220 and AtCg00270 and AtCg00300 and AtCg00550 and AtCg00560 and AtCg00570 and AtCg00580 and AtCg00690 and AtCg00700
   KEGG R09503; MetaNetX MNXR112923

888. photosystem II (PSII_h_EXP_608), EC 1.10.3.9
   2 H2O, water [chloroplast] + 4 H+, proton [chloroplast] + 4 Photon [chloroplast] + 2 Plastoquinone-9 [chloroplast] + 0.0101535 prot_G00236 [chloroplast] + 0.00851752 prot_G00247 [chloroplast] + 0.0043989 prot_G00294 [chloroplast] + 0.00585607 prot_G00357 [chloroplast] + 0.00411388 prot_G00602 [chloroplast] + 0.00354605 prot_G00645 [chloroplast] + 0.00334461 prot_G00899 [chloroplast] + 0.0105954 prot_G00948 [chloroplast] + 0.00721216 prot_G00996 [chloroplast] + 0.0033811 prot_G01591 [chloroplast] + 0.0170967 prot_G01606 [chloroplast] + 0.0266649 prot_G01623 [chloroplast] + 0.0118793 prot_G01704 [chloroplast] + 0.0144323 prot_P56761 [chloroplast] + 0.00342562 prot_P56779 [chloroplast] + 0.00150243 prot_P56781 [chloroplast] + 0.0025454 prot_P56782 [chloroplast] + 0.00239724 prot_P56790 [chloroplast] + 0.00163125 prot_P60129 [chloroplast] + 0.00139477 prot_P61839 [chloroplast] + 0.00161446 prot_P62095 [chloroplast] + 0.00152104 prot_P62100 [chloroplast] + 0.00138054 prot_P62109 [chloroplast] + 0.00172321 prot_P62113 [chloroplast] -> O2, oxygen [chloroplast] + 4 H+, proton [thylakoidLumen] + 2 Plastoquinol-9 [chloroplast]
   Genes: ATSah_0_CG10040 and ATSah_0_CG10560 and ATSah_0_CG10990 and ATSah_0_CG11090 and ATSah_0_1G15510 and ATSah_0_1G42560 and ATSah_0_1G60130 and ATSah_0_1G70900 and ATSah_0_2G15380 and ATSah_0_2G30860 and ATSah_0_3G30240 and ATSah_0_3G46130 and ATSah_0_4G29200 and AtCg00070 and AtCg00080 and AtCg00220 and AtCg00270 and AtCg00300 and AtCg00550 and AtCg00560 and AtCg00570 and AtCg00580 and AtCg00690 and AtCg00700
   KEGG R09503; MetaNetX MNXR112923

889. photosystem II (PSII_h_EXP_609), EC 1.10.3.9
   2 H2O, water [chloroplast] + 4 H+, proton [chloroplast] + 4 Photon [chloroplast] + 2 Plastoquinone-9 [chloroplast] + 0.0101535 prot_G00236 [chloroplast] + 0.00851752 prot_G00247 [chloroplast] + 0.0043989 prot_G00294 [chloroplast] + 0.00585607 prot_G00357 [chloroplast] + 0.00411388 prot_G00602 [chloroplast] + 0.00354605 prot_G00645 [chloroplast] + 0.00334461 prot_G00899 [chloroplast] + 0.0105954 prot_G00948 [chloroplast] + 0.00721216 prot_G00996 [chloroplast] + 0.0266649 prot_G01623 [chloroplast] + 0.0170967 prot_G01637 [chloroplast] + 0.0033811 prot_G01673 [chloroplast] + 0.0118793 prot_G01704 [chloroplast] + 0.0144323 prot_P56761 [chloroplast] + 0.00342562 prot_P56779 [chloroplast] + 0.00150243 prot_P56781 [chloroplast] + 0.0025454 prot_P56782 [chloroplast] + 0.00239724 prot_P56790 [chloroplast] + 0.00163125 prot_P60129 [chloroplast] + 0.00139477 prot_P61839 [chloroplast] + 0.00161446 prot_P62095 [chloroplast] + 0.00152104 prot_P62100 [chloroplast] + 0.00138054 prot_P62109 [chloroplast] + 0.00172321 prot_P62113 [chloroplast] -> O2, oxygen [chloroplast] + 4 H+, proton [thylakoidLumen] + 2 Plastoquinol-9 [chloroplast]
   Genes: ATSah_0_CG10040 and ATSah_0_CG10560 and ATSah_0_CG10980 and ATSah_0_CG11100 and ATSah_0_1G15510 and ATSah_0_1G42560 and ATSah_0_1G60130 and ATSah_0_1G70900 and ATSah_0_2G15380 and ATSah_0_2G30860 and ATSah_0_3G30240 and ATSah_0_3G46130 and ATSah_0_4G29200 and AtCg00070 and AtCg00080 and AtCg00220 and AtCg00270 and AtCg00300 and AtCg00550 and AtCg00560 and AtCg00570 and AtCg00580 and AtCg00690 and AtCg00700
   KEGG R09503; MetaNetX MNXR112923

890. photosystem II (PSII_h_EXP_61), EC 1.10.3.9
   2 H2O, water [chloroplast] + 4 H+, proton [chloroplast] + 4 Photon [chloroplast] + 2 Plastoquinone-9 [chloroplast] + 0.0101535 prot_G00236 [chloroplast] + 0.00851752 prot_G00247 [chloroplast] + 0.0043989 prot_G00294 [chloroplast] + 0.00585607 prot_G00357 [chloroplast] + 0.00411388 prot_G00602 [chloroplast] + 0.00354605 prot_G00645 [chloroplast] + 0.00334461 prot_G00899 [chloroplast] + 0.00721216 prot_G00996 [chloroplast] + 0.0106338 prot_G01424 [chloroplast] + 0.0033811 prot_G01591 [chloroplast] + 0.0170967 prot_G01606 [chloroplast] + 0.0118793 prot_G01719 [chloroplast] + 0.0266649 prot_G01748 [chloroplast] + 0.0144323 prot_P56761 [chloroplast] + 0.00342562 prot_P56779 [chloroplast] + 0.00150243 prot_P56781 [chloroplast] + 0.0025454 prot_P56782 [chloroplast] + 0.00239724 prot_P56790 [chloroplast] + 0.00163125 prot_P60129 [chloroplast] + 0.00139477 prot_P61839 [chloroplast] + 0.00161446 prot_P62095 [chloroplast] + 0.00152104 prot_P62100 [chloroplast] + 0.00138054 prot_P62109 [chloroplast] + 0.00172321 prot_P62113 [chloroplast] -> O2, oxygen [chloroplast] + 4 H+, proton [thylakoidLumen] + 2 Plastoquinol-9 [chloroplast]
   Genes: ATSah_0_CG10210 and ATSah_0_CG10990 and ATSah_0_CG11090 and ATSah_0_CG11620 and ATSah_0_1G15510 and ATSah_0_1G42560 and ATSah_0_1G60130 and ATSah_0_1G70900 and ATSah_0_2G15380 and ATSah_0_2G30860 and ATSah_0_3G30240 and ATSah_0_4G29200 and ATSah_0_5G64760 and AtCg00070 and AtCg00080 and AtCg00220 and AtCg00270 and AtCg00300 and AtCg00550 and AtCg00560 and AtCg00570 and AtCg00580 and AtCg00690 and AtCg00700
   KEGG R09503; MetaNetX MNXR112923

891. photosystem II (PSII_h_EXP_610), EC 1.10.3.9
   2 H2O, water [chloroplast] + 4 H+, proton [chloroplast] + 4 Photon [chloroplast] + 2 Plastoquinone-9 [chloroplast] + 0.0101535 prot_G00236 [chloroplast] + 0.00851752 prot_G00247 [chloroplast] + 0.0043989 prot_G00294 [chloroplast] + 0.00585607 prot_G00357 [chloroplast] + 0.00411388 prot_G00602 [chloroplast] + 0.00354605 prot_G00645 [chloroplast] + 0.00334461 prot_G00899 [chloroplast] + 0.0105954 prot_G00948 [chloroplast] + 0.00721216 prot_G00996 [chloroplast] + 0.0266649 prot_G01623 [chloroplast] + 0.0115563 prot_G01681 [chloroplast] + 0.0033811 prot_G01701 [chloroplast] + 0.0170967 prot_G01712 [chloroplast] + 0.0144323 prot_P56761 [chloroplast] + 0.00342562 prot_P56779 [chloroplast] + 0.00150243 prot_P56781 [chloroplast] + 0.0025454 prot_P56782 [chloroplast] + 0.00239724 prot_P56790 [chloroplast] + 0.00163125 prot_P60129 [chloroplast] + 0.00139477 prot_P61839 [chloroplast] + 0.00161446 prot_P62095 [chloroplast] + 0.00152104 prot_P62100 [chloroplast] + 0.00138054 prot_P62109 [chloroplast] + 0.00172321 prot_P62113 [chloroplast] -> O2, oxygen [chloroplast] + 4 H+, proton [thylakoidLumen] + 2 Plastoquinol-9 [chloroplast]
   Genes: ATSah_0_CG10340 and ATSah_0_CG10560 and ATSah_0_CG10880 and ATSah_0_CG10890 and ATSah_0_1G15510 and ATSah_0_1G42560 and ATSah_0_1G60130 and ATSah_0_1G70900 and ATSah_0_2G15380 and ATSah_0_2G30860 and ATSah_0_3G30240 and ATSah_0_3G46130 and ATSah_0_4G29200 and AtCg00070 and AtCg00080 and AtCg00220 and AtCg00270 and AtCg00300 and AtCg00550 and AtCg00560 and AtCg00570 and AtCg00580 and AtCg00690 and AtCg00700
   KEGG R09503; MetaNetX MNXR112923

892. photosystem II (PSII_h_EXP_611), EC 1.10.3.9
   2 H2O, water [chloroplast] + 4 H+, proton [chloroplast] + 4 Photon [chloroplast] + 2 Plastoquinone-9 [chloroplast] + 0.0101535 prot_G00236 [chloroplast] + 0.00851752 prot_G00247 [chloroplast] + 0.0043989 prot_G00294 [chloroplast] + 0.00585607 prot_G00357 [chloroplast] + 0.00411388 prot_G00602 [chloroplast] + 0.00354605 prot_G00645 [chloroplast] + 0.00334461 prot_G00899 [chloroplast] + 0.0105954 prot_G00948 [chloroplast] + 0.00721216 prot_G00996 [chloroplast] + 0.0033811 prot_G01591 [chloroplast] + 0.0170967 prot_G01637 [chloroplast] + 0.0118793 prot_G01704 [chloroplast] + 0.0266649 prot_G01737 [chloroplast] + 0.0144323 prot_P56761 [chloroplast] + 0.00342562 prot_P56779 [chloroplast] + 0.00150243 prot_P56781 [chloroplast] + 0.0025454 prot_P56782 [chloroplast] + 0.00239724 prot_P56790 [chloroplast] + 0.00163125 prot_P60129 [chloroplast] + 0.00139477 prot_P61839 [chloroplast] + 0.00161446 prot_P62095 [chloroplast] + 0.00152104 prot_P62100 [chloroplast] + 0.00138054 prot_P62109 [chloroplast] + 0.00172321 prot_P62113 [chloroplast] -> O2, oxygen [chloroplast] + 4 H+, proton [thylakoidLumen] + 2 Plastoquinol-9 [chloroplast]
   Genes: ATSah_0_CG10040 and ATSah_0_CG10660 and ATSah_0_CG10980 and ATSah_0_CG10990 and ATSah_0_1G15510 and ATSah_0_1G42560 and ATSah_0_1G60130 and ATSah_0_1G70900 and ATSah_0_2G15380 and ATSah_0_2G30860 and ATSah_0_3G30240 and ATSah_0_3G46130 and ATSah_0_4G29200 and AtCg00070 and AtCg00080 and AtCg00220 and AtCg00270 and AtCg00300 and AtCg00550 and AtCg00560 and AtCg00570 and AtCg00580 and AtCg00690 and AtCg00700
   KEGG R09503; MetaNetX MNXR112923

893. photosystem II (PSII_h_EXP_612), EC 1.10.3.9
   2 H2O, water [chloroplast] + 4 H+, proton [chloroplast] + 4 Photon [chloroplast] + 2 Plastoquinone-9 [chloroplast] + 0.0101535 prot_G00236 [chloroplast] + 0.00851752 prot_G00247 [chloroplast] + 0.0043989 prot_G00294 [chloroplast] + 0.00585607 prot_G00357 [chloroplast] + 0.00411388 prot_G00602 [chloroplast] + 0.00354605 prot_G00645 [chloroplast] + 0.00334461 prot_G00899 [chloroplast] + 0.0105954 prot_G00948 [chloroplast] + 0.00721216 prot_G00996 [chloroplast] + 0.0170967 prot_G01637 [chloroplast] + 0.0118793 prot_G01662 [chloroplast] + 0.0033811 prot_G01701 [chloroplast] + 0.0266649 prot_G01722 [chloroplast] + 0.0144323 prot_P56761 [chloroplast] + 0.00342562 prot_P56779 [chloroplast] + 0.00150243 prot_P56781 [chloroplast] + 0.0025454 prot_P56782 [chloroplast] + 0.00239724 prot_P56790 [chloroplast] + 0.00163125 prot_P60129 [chloroplast] + 0.00139477 prot_P61839 [chloroplast] + 0.00161446 prot_P62095 [chloroplast] + 0.00152104 prot_P62100 [chloroplast] + 0.00138054 prot_P62109 [chloroplast] + 0.00172321 prot_P62113 [chloroplast] -> O2, oxygen [chloroplast] + 4 H+, proton [thylakoidLumen] + 2 Plastoquinol-9 [chloroplast]
   Genes: ATSah_0_CG10150 and ATSah_0_CG10620 and ATSah_0_CG10890 and ATSah_0_CG10980 and ATSah_0_1G15510 and ATSah_0_1G42560 and ATSah_0_1G60130 and ATSah_0_1G70900 and ATSah_0_2G15380 and ATSah_0_2G30860 and ATSah_0_3G30240 and ATSah_0_3G46130 and ATSah_0_4G29200 and AtCg00070 and AtCg00080 and AtCg00220 and AtCg00270 and AtCg00300 and AtCg00550 and AtCg00560 and AtCg00570 and AtCg00580 and AtCg00690 and AtCg00700
   KEGG R09503; MetaNetX MNXR112923

894. photosystem II (PSII_h_EXP_613), EC 1.10.3.9
   2 H2O, water [chloroplast] + 4 H+, proton [chloroplast] + 4 Photon [chloroplast] + 2 Plastoquinone-9 [chloroplast] + 0.0101535 prot_G00236 [chloroplast] + 0.00851752 prot_G00247 [chloroplast] + 0.0043989 prot_G00294 [chloroplast] + 0.00585607 prot_G00357 [chloroplast] + 0.00411388 prot_G00602 [chloroplast] + 0.00354605 prot_G00645 [chloroplast] + 0.00334461 prot_G00899 [chloroplast] + 0.0105954 prot_G00948 [chloroplast] + 0.00721216 prot_G00996 [chloroplast] + 0.0033811 prot_G01591 [chloroplast] + 0.0118793 prot_G01662 [chloroplast] + 0.0170967 prot_G01712 [chloroplast] + 0.0266649 prot_G01722 [chloroplast] + 0.0144323 prot_P56761 [chloroplast] + 0.00342562 prot_P56779 [chloroplast] + 0.00150243 prot_P56781 [chloroplast] + 0.0025454 prot_P56782 [chloroplast] + 0.00239724 prot_P56790 [chloroplast] + 0.00163125 prot_P60129 [chloroplast] + 0.00139477 prot_P61839 [chloroplast] + 0.00161446 prot_P62095 [chloroplast] + 0.00152104 prot_P62100 [chloroplast] + 0.00138054 prot_P62109 [chloroplast] + 0.00172321 prot_P62113 [chloroplast] -> O2, oxygen [chloroplast] + 4 H+, proton [thylakoidLumen] + 2 Plastoquinol-9 [chloroplast]
   Genes: ATSah_0_CG10150 and ATSah_0_CG10620 and ATSah_0_CG10880 and ATSah_0_CG10990 and ATSah_0_1G15510 and ATSah_0_1G42560 and ATSah_0_1G60130 and ATSah_0_1G70900 and ATSah_0_2G15380 and ATSah_0_2G30860 and ATSah_0_3G30240 and ATSah_0_3G46130 and ATSah_0_4G29200 and AtCg00070 and AtCg00080 and AtCg00220 and AtCg00270 and AtCg00300 and AtCg00550 and AtCg00560 and AtCg00570 and AtCg00580 and AtCg00690 and AtCg00700
   KEGG R09503; MetaNetX MNXR112923